One subsystem of A. shahii H1 (complicatedZ/CGP), a genome-scale metabolic model of an organism or community that the file does not name: 3 reactions and 2 genes.
The model file names no subsystems; reactions are grouped by the subsystem or pathway that their identifiers have in BiGG, VMH, KEGG or MetaCyc, so a group may be only a fragment of its pathway.

1. L-cysteinylglycine dipeptidase, EC 3.4.11.1, 3.4.11.2, 3.4.11.23
   H2O + Cys-Gly ⇌ Glycine + L-Cysteine  (cytosol)
   Genes: MIGLMCHO_02229

2. gamma-L-Glutamyl-L-cysteine:glycine ligase (ADP-forming), EC 6.3.2.3
   ATP + Glycine + gamma-Glutamylcysteine → ADP + Phosphate + GSH + H+  (cytosol)
   Genes: MIGLMCHO_02191

3. L-Glutamate:L-cysteine gamma-ligase (ADP-forming), EC 6.3.2.2
   ATP + L-Glutamate + L-Cysteine → ADP + Phosphate + H+ + gamma-Glutamylcysteine  (cytosol)
   Genes: MIGLMCHO_02191

Subsystem: Glutathione metabolism